Path2Models BMID000000142065: Fructose and mannose metabolism
Organism: Lactobacillus fermentum (strain CECT 5716)
6 reactions and 7 genes.
The model assigns no subsystems; reactions are grouped by the KEGG pathway of their KEGG reaction, so a group may be only a fragment of its pathway. Arrows are two-way because the pipeline did not curate directions.

reaction | equation | compartment | EC | gene rule | PMID
D-glyceraldehyde-3-phosphate aldose-ketose-isomerase | glycerone phosphate <-> D-glyceraldehyde 3-phosphate | intracellular | 5.3.1.1 | LC40_0292 | -
alpha-D-Glucose aldose-ketose-isomerase | alpha-D-glucose <-> beta-D-fructofuranose | intracellular | 5.3.1.5 | LC40_0284 | -
ATP:D-fructose 6-phosphotransferase | H(+) + ADP + beta-D-fructofuranose 6-phosphate(2-) <-> beta-D-fructofuranose + ATP | intracellular | 2.7.1.1, 2.7.1.4 | LC40_1068 | -
D-mannose-6-phosphate aldose-ketose-isomerase | beta-D-fructofuranose 6-phosphate(2-) <-> D-mannopyranose 6-phosphate(2-) | intracellular | 5.3.1.8 | LC40_0272 | -
Protein-N(pai)-phosphohistidine:sugar N(pai)-phosphotransferase | 2 H(+) + D-mannopyranose 6-phosphate(2-) + Protein histidine <-> D-mannopyranose + Protein N(pi)-phospho-L-histidine | intracellular | 2.7.1.69 | LC40_0274 or LC40_0275 or LC40_0276 | -
ATP:D-mannose 6-phosphotransferase | H(+) + D-mannopyranose 6-phosphate(2-) + ADP <-> D-mannopyranose + ATP | intracellular | 2.7.1.1, 2.7.1.7 | LC40_0274 or LC40_0275 or LC40_0276 | -